SRR9274702.asm1 (Gibbons-Lab/2021_microbiome_course_data): genome-scale metabolic model of an organism or community that the file does not name
File SRR9274702.asm1.xml.gz in the GitHub repository Gibbons-Lab/2021_microbiome_course_data.
Description: This model was built with CarveMe version 1.5.1

The model has 2219 reactions, 1410 metabolites and 551 genes. Metabolites by compartment: cytosol 961, extracellular space 229, periplasm 220.
The model file names no subsystems; reactions are grouped by the subsystem or pathway that their identifiers have in BiGG, VMH, KEGG or MetaCyc, so a group may be only a fragment of its pathway.

Subsystems (reactions, genes):
- Exchange and demand reactions: 228, 0
- Transport, Inner Membrane: 209, 97
- Transport: 164, 106
- Alternate Carbon Metabolism: 105, 76
- Cofactor and Prosthetic Group Biosynthesis: 105, 71
- Glycerophospholipid metabolism: 94, 9
- Nucleotide Salvage Pathway: 83, 45
- Transport, Outer Membrane Porin: 78, 1
- PHAs Metabolism: 73, 1
- Fatty Acid Metabolism: 66, 12
- Cell Envelope Biosynthesis: 48, 22
- Reactions with no subsystem: 46, 29
- Transport, extracellular: 45, 31
- Inorganic Ion Transport and Metabolism: 45, 39
- Amino Acid Metabolism: 40, 24
- Membrane Lipid Metabolism: 34, 4
- Arginine and proline metabolism: 33, 21
- Purine and Pyrimidine Biosynthesis: 28, 32
- Methionine Metabolism: 28, 22
- Glycolysis / Gluconeogenesis: 23, 25
- Tyrosine, Tryptophan, and Phenylalanine Metabolism: 23, 25
- Valine, leucine, and isoleucine metabolism: 20, 16
- Transport, Outer Membrane: 18, 0
- Cofactor and Prosthetic Group Metabolism: 18, 15
- Amino acids and related molecules: 16, 10
- Threonine and Lysine Metabolism: 16, 19
- Histidine metabolism: 16, 13
- Nucleotide Metabolism: 14, 14
- Pentose phosphate pathway: 14, 12
- Murein Recycling: 13, 8
- Cysteine Metabolism: 13, 13
- Butanoate metabolism: 13, 8
- Citric Acid Cycle: 13, 16
- Oxidative Phosphorylation: 13, 18
- Starch and sucrose metabolism: 13, 12
- Folate Metabolism: 13, 13
- Pyruvate metabolism: 12, 16
- Purine metabolism: 12, 10
- ATP-driven transport: 12, 14
- Alternate Carbon and Nitrogen source, Amines and Polyamines Metabolism: 11, 2
- Glycine and Serine Metabolism: 10, 16
- Xenobiotic tolerance: 10, 1
- Carbohydrates and related molecules: 9, 5
- Glycine, serine and threonine metabolism: 8, 8
- Polyprenyl Metabolism: 8, 3
- Metabolite Repair: 8, 1
- Nucleotides and nucleic acids: 8, 3
- Fructose and mannose metabolism: 7, 8
- Alanine and Aspartate Metabolism: 7, 12
- Secondary transporters: 7, 4
- Fatty acid activation: 7, 6
- Lipid Metabolism: 7, 3
- Glutamate metabolism: 7, 12
- Pentose and glucuronate interconversions: 6, 3
- Nitrogen metabolism: 6, 3
- Valine, leucine and isoleucine degradation: 6, 4
- Iron uptake and metabolism: 6, 2
- Transport, ABC system: 5, 9
- Transport of unknown mechanism: 5, 0
- Redox Metabolism: 5, 6
- Aromatic Compound degradation: 5, 2
- Pyrimidine metabolism: 5, 3
- Folate biosynthesis: 5, 3
- Murein Biosynthesis: 5, 4
- Lysine biosynthesis: 4, 3
- Thiamine metabolism: 4, 2
- Methylglyoxal Metabolism: 4, 8
- Transport, solvent extrusion: 4, 2
- Glyoxylate and dicarboxylate metabolism: 4, 4
- Glyoxylate Metabolism: 4, 3
- Sterol Biosynthesis: 4, 1
- Fatty acid synthesis: 4, 1
- Xylan Metabolism: 4, 2
- Anaplerotic Reactions: 4, 5
- Central Metabolism: 3, 3
- Lysine metabolism: 3, 4
- Amino acid metabolism: Valine, Leucine and Isoleucine biosynthesis: 3, 3
- Riboflavin metabolism: 3, 2
- Nucleotides: 3, 1
- Purine metabolism (De novo): 3, 4
- Tryptophan metabolism: 3, 5
- Nicotinate and nicotinamide metabolism: 3, 2
- Fatty Acid Degradation: 3, 7
- Phosphate and sulfur: 3, 0
- PEP-dependent transporter: 3, 2
- Galactose metabolism: 3, 2
- Carbohydrate Metabolism: 3, 1
- Vitamins and Cofactor Biosynthesis: 3, 1
- Vitamin B6 metabolism: 3, 1
- Cell Wall/Membrane/Envelope Metabolism: 3, 2
- Ubiquinone and other terpenoid-quinone biosynthesis: 2, 0
- Alanine, aspartate and glutamate metabolism: 2, 2
- Selenoamino acid metabolism: 2, 2
- Stickland Reaction: 2, 2
- Glycerolipid metabolism: 2, 7
- Lysine degradation: 2, 0
- Other Amino Acid Metabolism: 2, 3
- One carbon pool by folate: 2, 1
- Alternate Carbon, Ascorbate and Aldarate Metabolism: 2, 1
- NAD Metabolism: 2, 2
- Cholesterol metabolism: 2, 2
- Energy Production and Conversion: 2, 1
- Glucan Metabolism: 2, 2
- Lipids: 2, 1
- Mannan Metabolism: 2, 0
- Terpenoid backbone biosynthesis: 2, 1
- Inositol phosphate metabolism: 2, 1
- Propanoate metabolism: 2, 2
- Mannitol Metabolism: 2, 1
- Sulfur metabolism: 2, 0
- Channel-type facilitator: 2, 2
- Biomass and maintenance functions: 2, 1
- TCA cycle: 2, 3
- Gluconeogenesis: 2, 1
- Phosphonate and phosphate metabolism: 2, 1
- Inorganic polyphosphates metabolism: 2, 1
- Aminosugar metabolism: 2, 2
- 1 2 Propanediol Catabolism: 1, 0
- Pantothenate and CoA biosynthesis: 1, 0
- Aromatic Compounds Degradation, B Ketoadipate pathway: 1, 0
- Benzoate degradation: 1, 0
- Urea cycle and metabolism of amino groups: 1, 1
- Aromatic Acid Breakdown: 1, 1
- Aminosugars metabolism: 1, 1
- Alternate Carbon, Butanediol Metabolism: 1, 1
- Pyruvate Met: 1, 1
- aminophosphonate metabolism: 1, 0
- Coenzymes and prosthetic groups: 1, 1
- Amino acid metabolism: Cysteine and Methionine metabolism: 1, 1
- IMP Biosynthesis: 1, 2
- Phenylalanine, tyrosine and tryptophan biosynthesis: 1, 2
- beta-Alanine metabolism: 1, 1
- Cofactor and Prosthetic Group Biosynthesis, Pantothenate and CoA Biosynthesis: 1, 1
- Cell Envelope Biosynthesis, Cellulose Metabolism: 1, 1
- Other function: 1, 1
- Carbon metabolism: 1, 0
- Alternate Carbon and Nitrogen source, Ectoine Metabolism: 1, 1
- Alternate Carbon and Nitrogen source, D Amino acids Metabolism: 1, 0
- Pyrimidine catabolism: 1, 2
- Methionine Salvage: 1, 0
- Membrane bioenergetics: 1, 0
- Glutathione metabolism: 1, 1
- Hydrogen production: 1, 0
- Phenylacetyl-CoA pathway: 1, 1
- Sulfite metabolism: 1, 0
- Citrate cycle (TCA cycle): 1, 1
- Fatty acid elongation: 1, 1
- L-alpha-aminoadipic acid (L-AAA) biosynthesis: 1, 0
- Laminarine Metabolism: 1, 2
- Other: 1, 0
- NO3 transport: 1, 0
- Nitrite metabolism: 1, 1
- ORN transport: 1, 1
- Phenylalanine metabolism: 1, 0
- Aromatic Compounds Degradation, Phenylacetyl CoA Catabolom: 1, 0
- Pyruvate metabolism/TCA Reactions: 1, 1
- Calvin cycle/Pentose phosphate pathway: 1, 1
- CoA Biosynthesis: 1, 0
- Translation: 1, 2
- Raffinose Metabolism: 1, 1
- Alternate Carbon source: 1, 1
- Oxidoreduction of electron transfer metabolites: 1, 1
- Thiamin Biosynthesis: 1, 1
- Peptidoglycan Metabolism: 1, 1

Biomass reaction Biomass reaction: 0.000223 10-Formyltetrahydrofolate + 0.513689 L-Alanine + 0.000223 S-Adenosyl-L-methionine + 0.295792 L-Arginine + 0.241055 L-Asparagine + 0.241055 L-Aspartate + 54.1248 ATP + 0.005205 Calcium + 0.005205 Chloride + 0.000576 Coenzyme A + 0.0001 Co2+ + 0.133508 CTP + 0.000709 Copper + 0.09158 L-Cysteine + 0.026166 DATP + 0.027017 DCTP + 0.027017 DGTP + 0.026166 DTTP + 0.000223 Flavin adenine dinucleotide oxidized + 0.006715 Fe2+ + 0.007808 Iron (Fe3+) + 0.26316 L-Glutamine + 0.26316 L-Glutamate + 0.612638 Glycine + 0.215096 GTP + 48.6015 H2O + 0.094738 L-Histidine + 0.290529 L-Isoleucine + 0.195193 Potassium + 0.450531 L-Leucine + 0.343161 L-Lysine + 0.153686 L-Methionine + 0.008675 Magnesium + 0.000223 5,10-Methylenetetrahydrofolate + 0.000691 Manganese + 0.0001 Menaquinol 8 + 0.001831 Nicotinamide adenine dinucleotide + 0.000447 Nicotinamide adenine dinucleotide phosphate + 0.185265 L-Phenylalanine + 0.221055 L-Proline + 0.000223 Pyridoxal 5'-phosphate + 0.000223 Riboflavin C17H20N4O6 + 0.215792 L-Serine + 0.004338 Sulfate + 0.000223 5,6,7,8-Tetrahydrofolate + 0.000223 Thiamine diphosphate + 0.253687 L-Threonine + 0.056843 L-Tryptophan + 0.137896 L-Tyrosine + 0.1 Undecaprenyl-diphospho-N-acetylmuramoyl-(N-acetylglucosamine)-L-ala-D-glu-meso-2,6-diaminopimeloyl-D-ala-D-ala + 0.144104 UTP + 0.423162 L-Valine + 0.000341 Zinc => 53.95 ADP + 53.95 H+ + 53.9457 Phosphate + 0.773903 Diphosphate